Pathway: Toluene degradation - Vibrio sp. STUT-A16
KEGG pathway vis00623
Organism: Vibrio sp. STUT-A16 (Prokaryotes > Bacteria > other Gammaproteobacteria > Vibrio)
Derived from the reference map by orthology, which does not show that the pathway is active here.
Only part of this genome's gene assignments is listed here.
Class: Metabolism > Xenobiotics biodegradation and metabolism

[Reactions]
3-Chloro-2-methyldienelactone => 3-Chloro-2-methylmaleylacetate. 3-Chloro-2-methyldienelactone + H2O <=> 3-Chloro-2-methylmaleylacetate (R09220, EC 3.1.1.45). Catalysed by carboxymethylenebutenolidase: VspSTUT16_46490.
2-Chloro-5-methyl-cis-dienelactone => 2-Chloro-5-methylmaleylacetate. 2-Chloro-5-methyl-cis-dienelactone + H2O <=> 2-Chloro-5-methylmaleylacetate (R09222, EC 3.1.1.45). Catalysed by carboxymethylenebutenolidase: VspSTUT16_46490.
